One subsystem of NT5011 (franciscozorrilla/melanie_screen_GEMs), a genome-scale metabolic model of an organism or community that the file does not name: 9 reactions.
The model file names no subsystems; reactions are grouped by the subsystem or pathway that their identifiers have in BiGG, VMH, KEGG or MetaCyc, so a group may be only a fragment of its pathway.

1. FASm220
   3 H+ + (S)-Methylmalonyl-CoA + 2 Nicotinamide adenine dinucleotide phosphate - reduced + Arachidic acid => CO2 + Coenzyme A + H2O + 2 Nicotinamide adenine dinucleotide phosphate + Methyl behenic acid  (cytosol)

2. FASm240
   3 H+ + (S)-Methylmalonyl-CoA + 2 Nicotinamide adenine dinucleotide phosphate - reduced + Methyl behenic acid => CO2 + Coenzyme A + H2O + 2 Nicotinamide adenine dinucleotide phosphate + Dimethyl lignoceric acid  (cytosol)

3. FASm260
   3 H+ + (S)-Methylmalonyl-CoA + 2 Nicotinamide adenine dinucleotide phosphate - reduced + Dimethyl lignoceric acid => CO2 + Coenzyme A + H2O + 2 Nicotinamide adenine dinucleotide phosphate + Tri-methyl hexacosanoate  (cytosol)

4. FASm280
   3 H+ + (S)-Methylmalonyl-CoA + 2 Nicotinamide adenine dinucleotide phosphate - reduced + Tri-methyl hexacosanoate => CO2 + Coenzyme A + H2O + 2 Nicotinamide adenine dinucleotide phosphate + Tetra-methyl octacosanoate  (cytosol)

5. PDIMAS
   2 H+ + 2 Tetra-methyl octacosanoate + Phthiocerol A => 2 H2O + Phthiocerol dimycocerosate A (Mtb)  (cytosol)

6. PREPTHS
   14 H+ + 2 Malonyl-CoA + 2 (S)-Methylmalonyl-CoA + 10 Nicotinamide adenine dinucleotide phosphate - reduced + Eicosanoyl-ACP (n-C20:0) => 2 CO2 + 4 Coenzyme A + 5 H2O + 10 Nicotinamide adenine dinucleotide phosphate + Phthiocerol precursor bound ACP  (cytosol)

7. PREPHACPH
   H2O + Phthiocerol precursor bound ACP => Acyl carrier protein + H+ + Phthiocerol precursor  (cytosol)

8. PHTHDLS
   H+ + Phthiocerol precursor => CO2 + Phthiodolone  (cytosol)

9. PHTHS
   S-Adenosyl-L-methionine + Nicotinamide adenine dinucleotide phosphate - reduced + Phthiodolone => S-Adenosyl-L-homocysteine + Nicotinamide adenine dinucleotide phosphate + Phthiocerol A  (cytosol)

Subsystem: Membrane Metabolism